# Lysine degradation - Tolypothrix sp. PCC 7712
KEGG pathway toz00310
Organism: Tolypothrix sp. PCC 7712 (Prokaryotes > Bacteria > Cyanobacteriota > Tolypothrix)
The steps and any description are KEGG's general ones. This genome's genes are matched to them by orthology.
Class: Metabolism > Amino acid metabolism

## Reactions
5-Oxopentanoate <=> Glutarate. 5-Oxopentanoate + NAD+ + H2O <=> Glutarate + NADH + H+ (R02401, EC 1.2.1.20). Catalysed by succinate-semialdehyde dehydrogenase / glutarate-semialdehyde dehydrogenase: HGR01_00350.
(S)-2-Hydroxyglutarate => 2-Oxoglutarate. (S)-2-Hydroxyglutarate + Quinone <=> 2-Oxoglutarate + Hydroquinone (R12217, EC 1.1.5.13). Catalysed by (S)-2-hydroxyglutarate dehydrogenase: lhgO (HGR01_34205).
Enzyme N6-(dihydrolipoyl)lysine => Enzyme N6-(lipoyl)lysine. Enzyme N6-(dihydrolipoyl)lysine + NAD+ <=> Enzyme N6-(lipoyl)lysine + NADH + H+ (R07618, EC 1.8.1.4). Catalysed by dihydrolipoyl dehydrogenase: lpdA (HGR01_33030).
(S)-5-Amino-3-oxohexanoic acid => Acetoacetate + L-3-Aminobutyryl-CoA. (S)-5-Amino-3-oxohexanoic acid + Acetyl-CoA <=> L-3-Aminobutyryl-CoA + Acetoacetate (R10564, EC 2.3.1.247). Catalysed by 3-keto-5-aminohexanoate cleavage enzyme: HGR01_18035.
4-Trimethylammoniobutanal => 4-Trimethylammoniobutanoate. 4-Trimethylammoniobutanal + NAD+ + H2O <=> 4-Trimethylammoniobutanoate + NADH + H+ (R03283, EC 1.2.1.3). Catalysed by aldehyde dehydrogenase (NAD+): HGR01_27170.
